UTP and CTP dephosphorylation I in an organism or community that the file does not name
Subsystem of GCA_002925905.1 (dienerlab/2026_strain_course), a genome-scale metabolic model of an organism or community that the file does not name. It holds 36 reactions and 30 genes.

reaction | equation | compartment | EC | gene rule | PMID
ATP phosphohydrolase (protein-secreting) | H2O + ATP => Phosphate + H+ + ADP | cytosol | 7.6.2.2 | PRDB01000001_1_243 or PRDB01000001_1_1299 or PRDB01000001_1_167 or PRDB01000001_1_233 or PRDB01000001_1_532 or PRDB01000001_1_770 or PRDB01000001_1_789 or PRDB01000002_1_342 or PRDB01000002_1_591 or PRDB01000003_1_26 or PRDB01000004_1_438 or PRDB01000007_1_65 or PRDB01000010_1_106 or PRDB01000010_1_107 or PRDB01000010_1_123 or PRDB01000011_1_78 or PRDB01000014_1_172 or PRDB01000015_1_107 or PRDB01000017_1_4 or PRDB01000017_1_65 or PRDB01000024_1_52 | -
UDP phosphohydrolase | H2O + UDP => Phosphate + 2 H+ + UMP | cytosol | 3.6.1.5 | PRDB01000024_1_52 | -
Uridine 5'-monophosphate phosphohydrolase | H2O + UMP => Phosphate + Uridine | cytosol | 3.1.3.5 | PRDB01000001_1_923 or PRDB01000004_1_411 or PRDB01000008_1_77 or PRDB01000010_1_158 or PRDB01000010_1_20 or PRDB01000020_1_57 | -
UTP phosphohydrolase | H2O + UTP => Phosphate + H+ + UDP | cytosol | 3.6.1.5 | PRDB01000024_1_52 | -
Adenosine 5'-monophosphate phosphohydrolase | H2O + AMP => Phosphate + Adenosine | cytosol | 3.1.3.5 | PRDB01000001_1_923 or PRDB01000004_1_411 or PRDB01000008_1_77 or PRDB01000010_1_158 or PRDB01000010_1_20 or PRDB01000020_1_57 | -
GDP phosphohydrolase | H2O + GDP => Phosphate + 2 H+ + GMP | cytosol | 3.6.1.5 | PRDB01000024_1_52 | -
Guanosine 5'-monophosphate phosphohydrolase | H2O + GMP => Phosphate + Guanosine | cytosol | 3.1.3.5 | PRDB01000001_1_923 or PRDB01000004_1_411 or PRDB01000008_1_77 or PRDB01000010_1_158 or PRDB01000010_1_20 or PRDB01000020_1_57 | -
GTP phosphohydrolase (vesicle-releasing) | H2O + GTP => Phosphate + H+ + GDP | cytosol | 3.6.1.5 | PRDB01000024_1_52 | -
Cytidine-5'-monophosphate phosphohydrolase | H2O + CMP => Phosphate + Cytidine | cytosol | 3.1.3.5 | PRDB01000001_1_923 or PRDB01000004_1_411 or PRDB01000008_1_77 or PRDB01000010_1_158 or PRDB01000010_1_20 or PRDB01000020_1_57 | -
UTP:ammonia ligase(ADP-forming) | NH3 + ATP + UTP => Phosphate + 2 H+ + ADP + CTP | cytosol | 6.3.4.2 | PRDB01000020_1_35 | -
CTP phosphohydrolase | H2O + CTP => Phosphate + H+ + CDP | cytosol | 3.6.1.5 | PRDB01000024_1_52 | -
CDP phosphohydrolase | H2O + CDP => Phosphate + 2 H+ + CMP | cytosol | 3.6.1.5 | PRDB01000024_1_52 | -
UTP:L-glutamine amido-ligase (ADP-forming) | H2O + ATP + L-Glutamine + UTP => Phosphate + 2 H+ + ADP + L-Glutamate + CTP | cytosol | 6.3.4.2 | PRDB01000020_1_35 | -
Thiamin diphosphate phosphohydrolase | H2O + TPP => Phosphate + 2 H+ + Thiamine phosphate | cytosol | 3.6.1.15 | - | -
ITP phosphohydrolase | H2O + ITP => Phosphate + H+ + IDP | cytosol | 3.6.1.5 | PRDB01000024_1_52 | -
IDP phosphohydrolase | H2O + IDP => Phosphate + 2 H+ + IMP | cytosol | 3.6.1.5 | PRDB01000024_1_52 | -
Inosine 5'-monophosphate phosphohydrolase | H2O + IMP => Phosphate + Inosine | cytosol | 3.1.3.5 | PRDB01000001_1_923 or PRDB01000004_1_411 or PRDB01000008_1_77 or PRDB01000010_1_158 or PRDB01000010_1_20 or PRDB01000020_1_57 | -
2'-Deoxyguanosine 5'-monophosphate phosphohydrolase | H2O + dGMP => Phosphate + Deoxyguanosine | cytosol | 3.1.3.5 | PRDB01000001_1_923 or PRDB01000004_1_411 or PRDB01000008_1_77 or PRDB01000010_1_158 or PRDB01000010_1_20 or PRDB01000020_1_57 | -
2'-Deoxyadenosine 5'-monophosphate phosphohydrolase | H2O + dAMP => Phosphate + Deoxyadenosine | cytosol | 3.1.3.5 | PRDB01000001_1_923 or PRDB01000004_1_411 or PRDB01000008_1_77 or PRDB01000010_1_158 or PRDB01000010_1_20 or PRDB01000020_1_57 | -
dTDP phosphohydrolase | H2O + dTDP => Phosphate + 2 H+ + dTMP | cytosol | 3.6.1.5 | PRDB01000024_1_52 | -
Thymidylate 5'-phosphohydrolase | H2O + dTMP => Phosphate + Thymidine | cytosol | 3.1.3.5 | PRDB01000001_1_923 or PRDB01000004_1_411 or PRDB01000008_1_77 or PRDB01000010_1_158 or PRDB01000010_1_20 or PRDB01000020_1_57 | -
2'-Deoxyuridine 5'-monophosphate phosphohydrolase | H2O + dUMP => Phosphate + Deoxyuridine | cytosol | 3.1.3.5 | PRDB01000001_1_923 or PRDB01000004_1_411 or PRDB01000008_1_77 or PRDB01000010_1_158 or PRDB01000010_1_20 or PRDB01000020_1_57 | -
NTP phosphohydrolase | H2O + NTP => Phosphate + H+ + NDP | cytosol | 3.6.1.15 | - | -
Nicotinamide ribonucleotide phosphohydrolase | H2O + Nicotinamide ribonucleotide => Phosphate + N-Ribosylnicotinamide | cytosol | 3.1.3.5 | PRDB01000001_1_923 or PRDB01000004_1_411 or PRDB01000008_1_77 or PRDB01000010_1_158 or PRDB01000010_1_20 or PRDB01000020_1_57 | -
dUTP nucleotidohydrolase | H2O + dUTP => Phosphate + H+ + dUDP | cytosol | 3.6.1.15 | - | -
Xanthosine 5'-phosphate phosphohydrolase | H2O + XMP => Phosphate + Xanthosine | cytosol | 3.1.3.5 | PRDB01000001_1_923 or PRDB01000004_1_411 or PRDB01000008_1_77 or PRDB01000010_1_158 or PRDB01000010_1_20 or PRDB01000020_1_57 | -
Nicotinate D-ribonucleotide phosphohydrolase | H2O + Nicotinate ribonucleotide => Phosphate + Nicotinate D-ribonucleoside | cytosol | 3.1.3.5 | PRDB01000001_1_923 or PRDB01000004_1_411 or PRDB01000008_1_77 or PRDB01000010_1_158 or PRDB01000010_1_20 or PRDB01000020_1_57 | -
5'-ribonucleotide phosphohydrolase | H2O + 5'-Ribonucleotide => Phosphate + H+ + Ribonucleoside | cytosol | 3.1.3.5 | PRDB01000001_1_923 or PRDB01000004_1_411 or PRDB01000008_1_77 or PRDB01000010_1_158 or PRDB01000010_1_20 or PRDB01000020_1_57 | -
5'-nucleotidase (dIMP) | H2O + dIMP => Phosphate + Deoxyinosine | cytosol | 3.1.3.5 | PRDB01000001_1_923 or PRDB01000004_1_411 or PRDB01000008_1_77 or PRDB01000010_1_158 or PRDB01000010_1_20 or PRDB01000020_1_57 | -
nucleoside-triphosphatase (dITP) | H2O + dITP => Phosphate + H+ + dIDP | cytosol | 3.6.1.15 | - | -
nucleoside-triphosphatase (XTP) | H2O + XTP => Phosphate + H+ + XDP | cytosol | 3.6.1.15 | - | -
nucleoside triphosphate phosphohydrolase | H2O + dGTP => Phosphate + H+ + dGDP | cytosol | 3.6.1.15 | - | -
nucleoside triphosphate phosphohydrolase | H2O + dATP => Phosphate + H+ + dADP | cytosol | 3.6.1.15 | - | -
nucleoside triphosphate phosphohydrolase | H2O + dCTP => Phosphate + H+ + dCDP | cytosol | 3.6.1.15 | - | -
dCDP nucleotidohydrolase | H2O + dCDP => Phosphate + 2 H+ + dCMP | cytosol | 3.6.1.9, 3.6.1.12, 3.6.1.65 | PRDB01000004_1_295 or PRDB01000009_1_122 | -
2'-Deoxycytidine 5'-monophosphate phosphohydrolase | H2O + dCMP => Phosphate + Deoxycytidine | cytosol | 3.1.3.5 | PRDB01000001_1_923 or PRDB01000004_1_411 or PRDB01000008_1_77 or PRDB01000010_1_158 or PRDB01000010_1_20 or PRDB01000020_1_57 | -